Pathway: 2-Oxocarboxylic acid metabolism - Bordetella avium
KEGG pathway bav01210
Organism: Bordetella avium (Prokaryotes > Bacteria > Betaproteobacteria > Bordetella)
The steps and any description are KEGG's general ones. This genome's genes are matched to them by orthology.
Class: Pathway map

[Valine/isoleucine biosynthesis, pyruvate => valine / 2-oxobutanoate => isoleucine (module M00019, complete in this genome)]
1) Pyruvate => (S)-2-Acetolactate. (S)-2-Acetolactate + CO2 <=> 2 Pyruvate (R00226, EC 2.2.1.6). Catalysed by acetolactate synthase I/II/III large subunit: BAV0899, ilvB (BAV0902), BAV0961, ilvG (BAV1880), ilvI1 (BAV2673), ilvI2 (BAV3387); acetolactate synthase I/III small subunit: ilvH (BAV2672).
2) (S)-2-Acetolactate <=> 3-Hydroxy-3-methyl-2-oxobutanoic acid (R05071, EC 1.1.1.86). Catalysed by ketol-acid reductoisomerase: ilvC (BAV2671).
3) 3-Hydroxy-3-methyl-2-oxobutanoic acid => (R)-2,3-Dihydroxy-3-methylbutanoate. (R)-2,3-Dihydroxy-3-methylbutanoate + NADP+ <=> 3-Hydroxy-3-methyl-2-oxobutanoic acid + NADPH + H+ (R04440, EC 1.1.1.86). Catalysed by ketol-acid reductoisomerase: ilvC.
  Alternative to steps 2-3: (S)-2-Acetolactate => (R)-2,3-Dihydroxy-3-methylbutanoate. (R)-2,3-Dihydroxy-3-methylbutanoate + NADP+ <=> (S)-2-Acetolactate + NADPH + H+ (R04439, EC 1.1.1.86). Catalysed by ketol-acid reductoisomerase: ilvC.
4) (R)-2,3-Dihydroxy-3-methylbutanoate => 3-Methyl-2-oxobutanoic acid. (R)-2,3-Dihydroxy-3-methylbutanoate <=> 3-Methyl-2-oxobutanoic acid + H2O (R04441, EC 4.2.1.9). Catalysed by dihydroxy-acid dehydratase: ilvD (BAV0317).
5) 3-Methyl-2-oxobutanoic acid <=> L-Valine. L-Valine + 2-Oxoglutarate <=> 3-Methyl-2-oxobutanoic acid + L-Glutamate (R01214, EC 2.6.1.42). Catalysed by branched-chain amino acid aminotransferase: ilvE (BAV0746), ilvE (BAV1085).
6) New starting compound: 2-Oxobutanoate => (S)-2-Aceto-2-hydroxybutanoate. Pyruvate + 2-Oxobutanoate <=> (S)-2-Aceto-2-hydroxybutanoate + CO2 (R08648, EC 2.2.1.6). Catalysed by acetolactate synthase I/II/III large subunit: BAV0899, ilvB, BAV0961, ilvG, ilvI1, ilvI2; acetolactate synthase I/III small subunit: ilvH.
7) (S)-2-Aceto-2-hydroxybutanoate <=> (R)-3-Hydroxy-3-methyl-2-oxopentanoate (R05069, EC 1.1.1.86). Catalysed by ketol-acid reductoisomerase: ilvC.
8) (R)-3-Hydroxy-3-methyl-2-oxopentanoate => (R)-2,3-Dihydroxy-3-methylpentanoate. (R)-2,3-Dihydroxy-3-methylpentanoate + NADP+ <=> (R)-3-Hydroxy-3-methyl-2-oxopentanoate + NADPH + H+ (R05068, EC 1.1.1.86). Catalysed by ketol-acid reductoisomerase: ilvC.
9) (R)-2,3-Dihydroxy-3-methylpentanoate => (S)-3-Methyl-2-oxopentanoic acid. (R)-2,3-Dihydroxy-3-methylpentanoate <=> (S)-3-Methyl-2-oxopentanoic acid + H2O (R05070, EC 4.2.1.9). Catalysed by dihydroxy-acid dehydratase: ilvD.
10) (S)-3-Methyl-2-oxopentanoic acid <=> L-Isoleucine. L-Isoleucine + 2-Oxoglutarate <=> (S)-3-Methyl-2-oxopentanoic acid + L-Glutamate (R02199, EC 2.6.1.42). Catalysed by branched-chain amino acid aminotransferase: ilvE.

[Citrate cycle, first carbon oxidation, oxaloacetate => 2-oxoglutarate (module M00010, complete in this genome)]
1) Oxaloacetate + Acetyl-CoA => Citrate. Citrate + CoA <=> Acetyl-CoA + H2O + Oxaloacetate (R00351, EC 2.3.3.1, 2.3.3.5). Catalysed by citrate synthase: gltA (BAV1187); 2-methylcitrate synthase: prpC (BAV1178).
2) Citrate => Isocitrate. Citrate <=> cis-Aconitate + H2O (R01325, EC 4.2.1.3). Catalysed by aconitate hydratase: acnA1 (BAV0625), acnA2 (BAV1017), acnA3 (BAV2514); aconitate hydratase 2 / 2-methylisocitrate dehydratase: acnB (BAV2509). Then: Isocitrate <=> cis-Aconitate + H2O (R01900, EC 4.2.1.3). Catalysed by aconitate hydratase: acnA1, acnA2, acnA3; aconitate hydratase 2 / 2-methylisocitrate dehydratase: acnB. Alternatively: Citrate <=> Isocitrate (R01324, EC 4.2.1.3). Catalysed by aconitate hydratase: acnA1, acnA2, acnA3; aconitate hydratase 2 / 2-methylisocitrate dehydratase: acnB.
3) Isocitrate => 2-Oxoglutarate. Isocitrate + NADP+ <=> Oxalosuccinate + NADPH + H+ (R01899, EC 1.1.1.42). Catalysed by isocitrate dehydrogenase: icd (BAV1860), icd (BAV2709). Then: Oxalosuccinate <=> 2-Oxoglutarate + CO2 (R00268, EC 1.1.1.42). Catalysed by isocitrate dehydrogenase: icd. Alternatively: Isocitrate + NADP+ <=> 2-Oxoglutarate + CO2 + NADPH + H+ (R00267, EC 1.1.1.42). Catalysed by isocitrate dehydrogenase: icd.

[Ornithine biosynthesis, glutamate => ornithine (module M00028, complete in this genome)]
1) L-Glutamate => N-Acetyl-L-glutamate. Acetyl-CoA + L-Glutamate <=> CoA + N-Acetyl-L-glutamate (R00259, EC 2.3.1.1). Catalysed by glutamate N-acetyltransferase / amino-acid N-acetyltransferase: argJ (BAV3036); amino-acid N-acetyltransferase: argA (BAV2242).
2) N-Acetyl-L-glutamate => N-Acetyl-L-glutamate 5-phosphate. ATP + N-Acetyl-L-glutamate <=> ADP + N-Acetyl-L-glutamate 5-phosphate (R02649, EC 2.7.2.8). Catalysed by acetylglutamate kinase: argB (BAV3167).
3) N-Acetyl-L-glutamate 5-phosphate => N-Acetyl-L-glutamate 5-semialdehyde. N-Acetyl-L-glutamate 5-semialdehyde + Orthophosphate + NADP+ <=> N-Acetyl-L-glutamate 5-phosphate + NADPH + H+ (R03443, EC 1.2.1.38). Catalysed by N-acetyl-gamma-glutamyl-phosphate reductase: argC (BAV0764), argC (BAV2968).
4) N-Acetyl-L-glutamate 5-semialdehyde => N-Acetylornithine. N-Acetylornithine + 2-Oxoglutarate <=> N-Acetyl-L-glutamate 5-semialdehyde + L-Glutamate (R02283, EC 2.6.1.11). Catalysed by acetylornithine/N-succinyldiaminopimelate aminotransferase: argD (BAV2111), argM (BAV3374).
5) N-Acetylornithine => L-Ornithine. N-Acetylornithine + H2O <=> Acetate + L-Ornithine (R00669, EC 3.5.1.16). Catalysed by acetylornithine deacetylase: BAV0460, argE (BAV1101). Alternatively: N-Acetylornithine + L-Glutamate <=> L-Ornithine + N-Acetyl-L-glutamate (R02282, EC 2.3.1.35). Catalysed by glutamate N-acetyltransferase / amino-acid N-acetyltransferase: argJ.

[Leucine biosynthesis, 2-oxoisovalerate => 2-oxoisocaproate (module M00432, complete in this genome)]
1) 3-Methyl-2-oxobutanoic acid + Acetyl-CoA => alpha-Isopropylmalate. alpha-Isopropylmalate + CoA <=> Acetyl-CoA + 3-Methyl-2-oxobutanoic acid + H2O (R01213, EC 2.3.3.13). Catalysed by 2-isopropylmalate synthase: leuA1 (BAV1174), leuA2 (BAV3351).
2) alpha-Isopropylmalate => (2R,3S)-3-Isopropylmalate. alpha-Isopropylmalate <=> 2-Isopropylmaleate + H2O (R03968, EC 4.2.1.33). Catalysed by 3-isopropylmalate/(R)-2-methylmalate dehydratase large subunit: leuC1 (BAV0951), leuC2 (BAV2270); 3-isopropylmalate/(R)-2-methylmalate dehydratase small subunit: leuD1 (BAV0952), leuD2 (BAV2269). Then: (2R,3S)-3-Isopropylmalate <=> 2-Isopropylmaleate + H2O (R04001, EC 4.2.1.33). Catalysed by 3-isopropylmalate/(R)-2-methylmalate dehydratase large subunit: leuC1, leuC2; 3-isopropylmalate/(R)-2-methylmalate dehydratase small subunit: leuD1, leuD2.
3) (2R,3S)-3-Isopropylmalate => 4-Methyl-2-oxopentanoate. (2R,3S)-3-Isopropylmalate + NAD+ <=> (2S)-2-Isopropyl-3-oxosuccinate + NADH + H+ (R04426, EC 1.1.1.85). Catalysed by 3-isopropylmalate dehydrogenase: leuB (BAV2268). Then: 4-Methyl-2-oxopentanoate + CO2 <=> (2S)-2-Isopropyl-3-oxosuccinate (R01652). Non-enzymatic.

[Ectoine biosynthesis, aspartate => ectoine (module M00033, complete in this genome)]
1) L-Aspartate => 4-Phospho-L-aspartate. ATP + L-Aspartate <=> ADP + 4-Phospho-L-aspartate (R00480, EC 2.7.2.4). Catalysed by aspartate kinase: ask (BAV2558).
2) 4-Phospho-L-aspartate => L-Aspartate 4-semialdehyde. L-Aspartate 4-semialdehyde + Orthophosphate + NADP+ <=> 4-Phospho-L-aspartate + NADPH + H+ (R02291, EC 1.2.1.11). Catalysed by aspartate-semialdehyde dehydrogenase: asd (BAV2267).
3) L-Aspartate 4-semialdehyde => L-2,4-Diaminobutanoate. L-Glutamate + L-Aspartate 4-semialdehyde <=> 2-Oxoglutarate + L-2,4-Diaminobutanoate (R06977, EC 2.6.1.76). Catalysed by diaminobutyrate-2-oxoglutarate transaminase: ectB (BAV2373).
4) L-2,4-Diaminobutanoate => N(gamma)-Acetyldiaminobutyrate. L-2,4-Diaminobutanoate + Acetyl-CoA <=> N(gamma)-Acetyldiaminobutyrate + CoA (R06978, EC 2.3.1.178). Catalysed by L-2,4-diaminobutyric acid acetyltransferase: ectA (BAV2374).
5) N(gamma)-Acetyldiaminobutyrate => Ectoine. N(gamma)-Acetyldiaminobutyrate <=> H2O + Ectoine (R06979, EC 4.2.1.108). Catalysed by L-ectoine synthase: ectC (BAV2372).

[Isoleucine biosynthesis, pyruvate => 2-oxobutanoate (module M00535, partly present)]
1) Pyruvate => (R)-2-Methylmalate. Reaction R07399. No gene is listed for this step.
2) (R)-2-Methylmalate => 2-Methylmaleate. (R)-2-Methylmalate <=> 2-Methylmaleate + H2O (R03896, EC 4.2.1.35). Catalysed by 3-isopropylmalate/(R)-2-methylmalate dehydratase large subunit: leuC1, leuC2; 3-isopropylmalate/(R)-2-methylmalate dehydratase small subunit: leuD1, leuD2.
3) 2-Methylmaleate => D-erythro-3-Methylmalate. 2-Methylmaleate + H2O <=> D-erythro-3-Methylmalate (R03898, EC 4.2.1.35). Catalysed by 3-isopropylmalate/(R)-2-methylmalate dehydratase large subunit: leuC1, leuC2; 3-isopropylmalate/(R)-2-methylmalate dehydratase small subunit: leuD1, leuD2.
4) D-erythro-3-Methylmalate => 2-Oxobutanoate. 2-Oxobutanoate + CO2 + NADH + H+ <=> D-erythro-3-Methylmalate + NAD+ (R00994, EC 1.1.1.85). Catalysed by 3-isopropylmalate dehydrogenase: leuB.

[Further reactions]
  2-Oxoglutarate => Succinyl-CoA. 2-Oxoglutarate + CoA + NAD+ <=> Succinyl-CoA + CO2 + NADH + H+ (R08549, EC 1.2.1.105). Catalysed by 2-oxoglutarate dehydrogenase E1 component: sucA (BAV1203); dihydrolipoyl dehydrogenase: odhL (BAV1205), lpdA (BAV1665), BAV1972; 2-oxoglutarate dehydrogenase E2 component (dihydrolipoamide succinyltransferase): sucB (BAV1204).
  2-Oxoadipate => Glutaryl-CoA. 2-Oxoadipate + CoA + NAD+ <=> Glutaryl-CoA + CO2 + NADH + H+ (R01933, EC 1.2.1.-). Catalysed by dihydrolipoyl dehydrogenase: odhL, lpdA, BAV1972; 2-oxoglutarate dehydrogenase E2 component (dihydrolipoamide succinyltransferase): sucB.
  2-Oxoadipate <=> L-2-Aminoadipate. L-2-Aminoadipate + 2-Oxoglutarate <=> 2-Oxoadipate + L-Glutamate (R01939, EC 2.6.1.39). Catalysed by 2-aminoadipate transaminase: BAV0108, BAV0194.
  Pyruvate => Acetyl-CoA. Pyruvate + CoA + NAD+ <=> Acetyl-CoA + CO2 + NADH + H+ (R00209, EC 1.2.1.104). Catalysed by pyruvate dehydrogenase E1 component: aceE (BAV1201), aceE (BAV1663); dihydrolipoyl dehydrogenase: odhL, lpdA, BAV1972; pyruvate dehydrogenase E2 component (dihydrolipoyllysine-residue acetyltransferase): aceF (BAV1664).
  3-Methyl-2-oxobutanoic acid => 2-Methylpropanoyl-CoA. 3-Methyl-2-oxobutanoic acid + CoA + NAD+ <=> 2-Methylpropanoyl-CoA + CO2 + NADH + H+ (R01210, EC 1.2.1.25). Catalysed by dihydrolipoyl dehydrogenase: odhL, lpdA, BAV1972.
  2-Oxobutanoate <=> (S)-2-Aminobutanoate. (S)-2-Aminobutanoate + 2-Oxoglutarate <=> 2-Oxobutanoate + L-Glutamate (R10991, EC 2.6.1.42). Catalysed by branched-chain amino acid aminotransferase: ilvE.
  (S)-3-Methyl-2-oxopentanoic acid => (S)-2-Methylbutanoyl-CoA. (S)-3-Methyl-2-oxopentanoic acid + CoA + NAD+ <=> (S)-2-Methylbutanoyl-CoA + CO2 + NADH + H+ (R03171, EC 1.2.1.25). Catalysed by dihydrolipoyl dehydrogenase: odhL, lpdA, BAV1972.
  alpha-Isopropylmalate => (2R,3S)-3-Isopropylmalate. (2R,3S)-3-Isopropylmalate <=> alpha-Isopropylmalate (R10170, EC 4.2.1.33). Catalysed by 3-isopropylmalate/(R)-2-methylmalate dehydratase large subunit: leuC1, leuC2; 3-isopropylmalate/(R)-2-methylmalate dehydratase small subunit: leuD1, leuD2.
  (2R,3S)-3-Isopropylmalate => 4-Methyl-2-oxopentanoate. (2R,3S)-3-Isopropylmalate + NAD+ <=> 4-Methyl-2-oxopentanoate + CO2 + NADH + H+ (R10052, EC 1.1.1.85). Catalysed by 3-isopropylmalate dehydrogenase: leuB.
  4-Methyl-2-oxopentanoate <=> L-Leucine. L-Leucine + 2-Oxoglutarate <=> 4-Methyl-2-oxopentanoate + L-Glutamate (R01090, EC 2.6.1.42). Catalysed by branched-chain amino acid aminotransferase: ilvE.
  4-Methyl-2-oxopentanoate => 3-Methylbutanoyl-CoA. 4-Methyl-2-oxopentanoate + CoA + NAD+ <=> 3-Methylbutanoyl-CoA + CO2 + NADH + H+ (R01651, EC 1.2.1.25). Catalysed by dihydrolipoyl dehydrogenase: odhL, lpdA, BAV1972.
  L-Alanine <=> Pyruvate. L-Alanine + Glyoxylate <=> Pyruvate + Glycine (R00369, EC 2.6.1.-). Catalysed by 2-aminoadipate transaminase: BAV0108, BAV0194.
  2-(2'-Methylthio)ethylmalic acid <=> 3-(2'-Methylthio)ethylmalic acid (R08620, EC 4.2.1.170). Catalysed by 3-isopropylmalate/(R)-2-methylmalate dehydratase large subunit: leuC1, leuC2.
  Links 2-Oxo-5-methylthiopentanoic acid and Homomethionine. 2-Oxo-5-methylthiopentanoic acid + L-Amino acid <=> Homomethionine + 2-Oxo acid (R08622, EC 2.6.1.-). Catalysed by branched-chain amino acid aminotransferase: ilvE.
  2-(3'-Methylthio)propylmalic acid <=> 3-(3'-Methylthio)propylmalic acid (R08624, EC 4.2.1.170). Catalysed by 3-isopropylmalate/(R)-2-methylmalate dehydratase large subunit: leuC1, leuC2.
  Links 2-Oxo-6-methylthiohexanoic acid and Dihomomethionine. 2-Oxo-6-methylthiohexanoic acid + L-Amino acid <=> Dihomomethionine + 2-Oxo acid (R08626, EC 2.6.1.-). Catalysed by branched-chain amino acid aminotransferase: ilvE.
  2-(4'-Methylthio)butylmalic acid <=> 3-(4'-Methylthio)butylmalic acid (R08628, EC 4.2.1.170). Catalysed by 3-isopropylmalate/(R)-2-methylmalate dehydratase large subunit: leuC1, leuC2.
  2-(5'-Methylthio)pentylmalic acid <=> 3-(5'-Methylthio)pentylmalic acid (R08634, EC 4.2.1.170). Catalysed by 3-isopropylmalate/(R)-2-methylmalate dehydratase large subunit: leuC1, leuC2.
  2-(6'-Methylthio)hexylmalic acid <=> 3-(6'-Methylthio)hexylmalic acid (R08641, EC 4.2.1.170). Catalysed by 3-isopropylmalate/(R)-2-methylmalate dehydratase large subunit: leuC1, leuC2.
  2-(7'-Methylthio)heptylmalic acid <=> 3-(7'-Methylthio)heptylmalic acid (R08645, EC 4.2.1.170). Catalysed by 3-isopropylmalate/(R)-2-methylmalate dehydratase large subunit: leuC1, leuC2.

[Modules complete in this genome]
  Valine/isoleucine biosynthesis, pyruvate => valine / 2-oxobutanoate => isoleucine (M00019)
  Ornithine biosynthesis, glutamate => ornithine (M00028)
  Ectoine biosynthesis, aspartate => ectoine (M00033)
  Citrate cycle, first carbon oxidation, oxaloacetate => 2-oxoglutarate (M00010)
  Citrate cycle, second carbon oxidation, 2-oxoglutarate => oxaloacetate (M00011)
  Leucine biosynthesis, 2-oxoisovalerate => 2-oxoisocaproate (M00432)
  Pyruvate oxidation, pyruvate => acetyl-CoA (M00307)
